linoleate biosynthesis I (plants) in an organism or community that the file does not name
Subsystem of Model Exported from COBRA Toolbox (duartetorreserick/Genome-scale_metabolic_reconstruction), a genome-scale metabolic model of an organism or community that the file does not name. It holds 3 reactions and 4 genes.
The model file names no subsystems; reactions are grouped by the subsystem or pathway that their identifiers have in BiGG, VMH, KEGG or MetaCyc, so a group may be only a fragment of its pathway.

- 2 H+ + oxygen + 2 a reduced ferredoxin [iron-sulfur] cluster + a [glycerolipid]-oleate → 2 H2O + a [glycerolipid]-linoleate + 2 an oxidized ferredoxin [iron-sulfur] cluster in the cytosol. RXN-16036 (EC 1.14.19.23), encoded by G_PHVUL.003G156600 [PHVUL.003G156600]. Rhea 46377.
- CoA + a [glycerolipid]-linoleate → linoleoyl-CoA + a glycerolipid in the cytosol. RXN-16045 (EC 2.3.1.23), no gene assigned.
- 2 H+ + oxygen + 2 a ferrocytochrome b5 + a [glycerolipid]-oleate → 2 H2O + a [glycerolipid]-linoleate + 2 a ferricytochrome b5 in the cytosol. RXN-9669 (EC 1.14.19.22), encoded by G_PHVUL.007G023400 [PHVUL.007G023400] or G_PHVUL.007G259500 [PHVUL.007G259500] or G_PHVUL.001G142100 [PHVUL.001G142100]. Rhea 46333.

Genes: G_PHVUL.003G156600, G_PHVUL.007G023400, G_PHVUL.007G259500, G_PHVUL.001G142100